Reactions with no subsystem in uncultured Butyricicoccus sp. (part 1 of 2)
Subsystem of 1193532.0 (lanl/friendlyNets), a genome-scale metabolic model of uncultured Butyricicoccus sp.. It holds 230 reactions and 166 genes.

1. FACOAL160(ISO) (rxn05250_c0), EC 6.2.1.3
   fa6 + ATP + CoA -> AMP + fa6coa + PPi  (cytosol)
   Genes: SCJ20231.1

2. isohexadecanoyl-1-acylglycerol-3-phosphate O-acyltransferase (rxn10219_c0), EC 2.3.1.51
   1-isohexadecanoyl-sn-glycerol 3-phosphate + fa6coa -> CoA + H+ + 1,2-diisohexadecanoyl-sn-glycerol 3-phosphate  (cytosol)
   Genes: SCI38566.1

3. isohexadecanoyl-phosphatidate cytidylyltransferase (rxn10225_c0), EC 2.7.7.41
   1,2-diisohexadecanoyl-sn-glycerol 3-phosphate + CTP -> CDP-1,2-diisohexadecanoylglycerol + PPi + H+  (cytosol)
   Genes: SCI71050.1

4. isohexadecanoyl-CDPdiacylglycerol:sn-glycerol-3-phosphate 3-phosphatidyltransferase (rxn10264_c0), EC 2.7.8.5
   Glycerol-3-phosphate + CDP-1,2-diisohexadecanoylglycerol <-> Diisohexadecanoylphosphatidylglycerophosphate + CMP  (cytosol)
   Genes: SCI58075.1

5. (S,S)-Butane-2,3-diol:NAD+ oxidoreductase (rxn02632_c0)
   NAD + (S,S)-2,3-Butanediol <-> NADH + (S)-Acetoin + H+  (cytosol)
   Genes: SCJ55202.1 or SCI84030.1 or SCI94396.1 or SCJ42782.1

6. DNA replication (rxn13783_c0)
   -> DNA replication  (cytosol)
   Genes: (SCI74545.1 and SCI57158.1 and (SCI56916.1 or SCJ38678.1 or SCJ02038.1 or SCJ54521.1) and SCJ06039.1 and SCJ58579.1 and SCI38301.1 and SCI56999.1 and SCJ15375.1 and SCI56969.1 and SCI38268.1 and SCI57131.1 and SCI74314.1 and SCJ61221.1 and SCI64257.1) or SCJ31721.1 or SCI70927.1

7. biomass (bio1)
   0.00719528 Siroheme + 0.00719528 Mn2+ + 0.00309563 glycerol teichoic acid (n=45), linked, unsubstituted + 0.0251172 Phosphatidylglycerol dioctadecanoyl + 0.00309563 Stearoyllipoteichoic acid (n=24), linked, glucose substituted + 0.0251172 phosphatidylethanolamine dioctadecanoyl + 0.00719528 Heme + 0.0251172 Stearoylcardiolipin (B. subtilis) + 0.00309563 glycerol teichoic acid (n=45), linked, D-ala substituted + 0.00309563 tcam + 0.00719528 Zn2+ + 0.00309563 Stearoyllipoteichoic acid (n=24), linked, D-alanine substituted + 0.00719528 Cl- + 0.00309563 glycerol teichoic acid (n=45), linked, glucose substituted + 0.00719528 2-Demethylmenaquinone 8 + 0.0116907 dGTP + 0.00719528 S-Adenosyl-L-methionine + 0.409331 Glycine + 0.176189 L-Phenylalanine + RNA transcription + Protein biosynthesis + 0.161028 L-Proline + 0.00719528 Calomide + 0.00719528 Tetrahydrofolate + 0.00719528 FAD + 0.0544956 L-Tryptophan + 0.0151845 TTP + 0.0424026 GTP + 0.11104 L-Tyrosine + 0.186842 L-Threonine + 0.00309563 Stearoyllipoteichoic acid (n=24), linked, unsubstituted + 0.267561 L-Alanine + 0.00719528 Sulfate + 0.0261242 CTP + 0.261005 L-Glutamine + 41.2914 ATP + 0.00719528 NADP + 0.056954 L-Cysteine + 0.00719528 Fe2+ + 0.00719528 BIOT + 0.193398 L-Arginine + 0.00719528 Putrescine + 0.34746 L-Leucine + 0.00719528 UDP-N-acetylglucosamine + 0.00719528 CoA + 0.00719528 ACP + 0.00719528 Spermidine + 0.00309563 Stearoyllipoteichoic acid (n=24), linked, N-acetyl-D-glucosamine + 0.148326 L-Aspartate + 0.00719528 TPP + 0.00719528 Mg + 0.00309563 Bactoprenyl diphosphate + 0.00719528 NAD + DNA replication + 0.261005 L-Glutamate + 0.00309563 Peptidoglycan polymer (n subunits) + 0.0151845 dATP + 0.00719528 FMN + 0.00719528 Ca2+ + 0.00719528 K+ + 0.216753 L-Serine + 0.00719528 GSH + 0.00719528 Menaquinone 8 + 0.307716 L-Valine + 0.148326 L-Asparagine + 41.257 H+ + 0.0819482 L-Histidine + 0.113498 L-Methionine + 0.0116907 dCTP + 0.00719528 Riboflavin + 0.270429 L-Isoleucine + 0.0282247 UTP + 0.00719528 5-Methyltetrahydrofolate + 0.00719528 fe3 + 0.323695 L-Lysine + 0.00719528 10-Formyltetrahydrofolate + 0.00719528 Ubiquinone-8 + 0.00719528 Co2+ + 0.00719528 Cu2+ + 0.00719528 Pyridoxal phosphate -> 0.00719528 apo-ACP + Biomass + 0.00719528 Cobinamide + 41.2498 Phosphate + 0.00719528 Dimethylbenzimidazole + 41.257 ADP + 0.0123825 Peptidoglycan polymer (n-1 subunits) + 45.354 H2O + 0.184897 PPi  (cytosol)

8. Peptidoglycan subunit synthesis (rxn10199_c0)
   Peptidoglycan polymer (n-1 subunits) + Undecaprenyl-diphospho-N-acetylmuramoyl--N-acetylglucosamine-L-ala-D-glu-meso-2-6-diaminopimeloyl-D-ala-D-ala <-> Bactoprenyl diphosphate + Peptidoglycan polymer (n subunits)  (cytosol)
   Genes: SCI64226.1

9. Teichoic acid (glucose substituted) export (rxn10195_c0), EC 3.6.3.40
   Prenol-45n teichoic acid-glucose substituted + Peptidoglycan polymer (n-1 subunits) -> H+ + Undecaprenylphosphate + glycerol teichoic acid (n=45), linked, glucose substituted  (cytosol)

10. Teichoic acid (unsubstituted) export (rxn10194_c0), EC 3.6.3.40
   Prenol-45n teichoic acid + Peptidoglycan polymer (n-1 subunits) -> H+ + Undecaprenylphosphate + glycerol teichoic acid (n=45), linked, unsubstituted  (cytosol)

11. Teichoic acid (D-alanine substituted) export (rxn10196_c0), EC 3.6.3.40
   Prenol-45n teichoic acid-alanine substituted + Peptidoglycan polymer (n-1 subunits) -> H+ + Undecaprenylphosphate + glycerol teichoic acid (n=45), linked, D-ala substituted  (cytosol)

12. aminopeptidase (rxn12637_c0), EC 3.4.13.18
   H2O + gly-asp-L <-> Glycine + L-Aspartate  (cytosol)
   Genes: SCJ46875.1 or SCJ43988.1

13. Gly-Phe aminopeptidase (rxn12846_c0), EC 3.4.11.2
   Gly-Phe + H2O <-> L-Phenylalanine + Glycine  (cytosol)
   Genes: SCJ46875.1 or SCJ43988.1

14. aminopeptidase (rxn12641_c0), EC 3.4.13.18
   L-alanylglycine + H2O <-> L-Alanine + Glycine  (cytosol)
   Genes: SCJ46875.1 or SCJ43988.1

15. Gly-Try aminopeptidase (rxn12847_c0), EC 3.4.11.2
   Gly-Tyr + H2O <-> Glycine + L-Tyrosine  (cytosol)
   Genes: SCJ46875.1 or SCJ43988.1

16. aminopeptidase (rxn12646_c0), EC 3.4.13.18
   Gly-Gln + H2O <-> Glycine + L-Glutamine  (cytosol)
   Genes: SCJ46875.1 or SCJ43988.1

17. Gly-Cys aminopeptidase (rxn12844_c0), EC 3.4.11.2
   Gly-Cys + H2O <-> Glycine + L-Cysteine  (cytosol)
   Genes: SCJ46875.1 or SCJ43988.1

18. methionyl aminopeptidase (rxn12634_c0)
   gly-glu-L + H2O <-> L-Glutamate + Glycine  (cytosol)
   Genes: SCJ46875.1 or SCJ43988.1

19. 10-Formyltetrahydrofolate:L-glutamate ligase (ADP-forming) (rxn01210_c0), EC 6.3.2.12, 6.3.2.17
   10-Formyltetrahydrofolate + ATP + L-Glutamate -> 10-Formyl-THF-L-glutamate + ADP + Phosphate + H+  (cytosol)
   Genes: SCI92969.1 and SCI92969.1

20. methionyl aminopeptidase (rxn12640_c0)
   ala-L-glu-L + H2O <-> L-Glutamate + L-Alanine  (cytosol)
   Genes: SCJ46875.1 or SCJ43988.1

21. methionyl aminopeptidase (rxn12644_c0)
   ala-L-Thr-L + H2O <-> L-Threonine + L-Alanine  (cytosol)
   Genes: SCJ46875.1 or SCJ43988.1

22. aminopeptidase (rxn12639_c0), EC 3.4.13.18
   Ala-Gln + H2O <-> L-Alanine + L-Glutamine  (cytosol)
   Genes: SCJ46875.1 or SCJ43988.1

23. aminopeptidase (rxn12633_c0), EC 3.4.13.18
   ala-L-asp-L + H2O <-> L-Alanine + L-Aspartate  (cytosol)
   Genes: SCJ46875.1 or SCJ43988.1

24. aminopeptidase (rxn12642_c0), EC 3.4.13.18
   Ala-His + H2O <-> L-Alanine + L-Histidine  (cytosol)
   Genes: SCJ46875.1 or SCJ43988.1

25. methionyl aminopeptidase (rxn12636_c0)
   met-L-ala-L + H2O + H+ <-> L-Alanine + L-Methionine  (cytosol)
   Genes: SCJ46875.1 or SCJ43988.1

26. UDP-N-acetylmuramate-alanine ligase (rxn11251_c0)
   ATP + L-Alanine + UDP-MurNAc -> H2O + ADP + Phosphate + UDP-N-acetylmuramoyl-L-alanine  (cytosol)

27. aminopeptidase (rxn12635_c0), EC 3.4.13.18
   Gly-Met + H2O <-> Glycine + L-Methionine  (cytosol)
   Genes: SCJ46875.1 or SCJ43988.1

28. Gly-Leu aminopeptidase (rxn12845_c0), EC 3.4.11.2
   Gly-Leu + H2O <-> Glycine + L-Leucine  (cytosol)
   Genes: SCJ46875.1 or SCJ43988.1

29. methionyl aminopeptidase (rxn12645_c0)
   gly-asn-L + H2O <-> Glycine + L-Asparagine  (cytosol)
   Genes: SCJ46875.1 or SCJ43988.1

30. Lysophospholipase L1 (2-acylglycerophosphoethanolamine, n-C16:1) (periplasm) (rxn08807_c0), EC 3.1.1.5
   1-Acyl-sn-glycero-3-phosphoethanolamine hexadec-9-enoyl + H2O <-> Glycerophosphoethanolamine + hexadecenoate + H+  (cytosol)
   Genes: SCI68447.1

31. Lysophospholipase L2 (2-acylglycerophosphoethanolamine, n-C12:0) (rxn08838_c0), EC 3.1.1.5
   2-Acyl-sn-glycero-3-phosphoethanolamine dodecanoyl + H2O <-> H+ + Glycerophosphoethanolamine + ddca  (cytosol)
   Genes: SCI68447.1

32. Lysophospholipase L1 (2-acylglycerophosphoethanolamine, n-C18:1) (periplasm) (rxn08809_c0), EC 3.1.1.5
   L-2-Lysophosphatidylethanolamine + H2O <-> H+ + Glycerophosphoethanolamine + octadecenoate  (cytosol)
   Genes: SCI68447.1

33. Lysophospholipase L2 (2-acylglycerophosphoethanolamine, n-C16:0) (rxn08841_c0), EC 3.1.1.5
   2-Acyl-sn-glycero-3-phosphoethanolamine (n-C16:0) + H2O <-> Palmitate + H+ + Glycerophosphoethanolamine  (cytosol)
   Genes: SCI68447.1

34. Lysophospholipase L1 (2-acylglycerophosphotidate, n-C16:0) (periplasm) (rxn08799_c0), EC 3.1.1.5
   1-hexadecanoyl-sn-glycerol 3-phosphate + H2O <-> 2 H+ + Glycerol-3-phosphate + Palmitate  (cytosol)
   Genes: SCI68447.1

35. isopentadecanoyl-CDPdiacylglycerol:sn-glycerol-3-phosphate 3-phosphatidyltransferase (rxn10262_c0), EC 2.7.8.5
   Glycerol-3-phosphate + CDP-1,2-diisopentadecanoylglycerol <-> Diisopentadecanoylphosphatidylglycerophosphate + CMP  (cytosol)
   Genes: SCI58075.1

36. Lysophospholipase L2 (2-acylglycerophosphotidate, n-C12:0) (rxn08817_c0), EC 3.1.1.5
   2-dodecanoyl-sn-glycerol 3-phosphate + H2O <-> ddca + 2 H+ + Glycerol-3-phosphate  (cytosol)
   Genes: SCI68447.1

37. Lysophospholipase L1 (2-acylglycerophosphotidate, n-C12:0) (periplasm) (rxn08796_c0), EC 3.1.1.5
   1-dodecanoyl-sn-glycerol 3-phosphate + H2O <-> H+ + Glycerol-3-phosphate + ddca  (cytosol)
   Genes: SCI68447.1

38. Lysophospholipase L2 (2-acylglycerophosphotidate, n-C18:1) (rxn08823_c0), EC 3.1.1.5
   2-octadec-11-enoyl-sn-glycerol 3-phosphate + H2O <-> octadecenoate + 2 H+ + Glycerol-3-phosphate  (cytosol)
   Genes: SCI68447.1

39. Lysophospholipase L1 (2-acylglycerophosphotidate, n-C18:1) (periplasm) (rxn08802_c0), EC 3.1.1.5
   1-octadec-11-enoyl-sn-glycerol 3-phosphate + H2O <-> 2 H+ + Glycerol-3-phosphate + octadecenoate  (cytosol)
   Genes: SCI68447.1

40. anteisopentadecanoyl-CDPdiacylglycerol:sn-glycerol-3-phosphate 3-phosphatidyltransferase (rxn10263_c0), EC 2.7.8.5
   CDP-1,2-dianteisopentadecanoylglycerol + Glycerol-3-phosphate <-> Dianteisopentadecanoylphosphatidylglycerophosphate + CMP  (cytosol)
   Genes: SCI58075.1

41. Phosphatidylglycerol synthase (n-C16:0) (rxn09111_c0), EC 2.7.8.5
   CDP-1,2-dihexadecanoylglycerol + Glycerol-3-phosphate <-> Phosphatidylglycerophosphate dihexadecanoyl + CMP  (cytosol)
   Genes: SCI58075.1

42. Phosphatidylglycerol synthase (n-C18:1) (rxn09114_c0), EC 2.7.8.5
   CDP-1,2-dioctadec-11-enoylglycerol + Glycerol-3-phosphate <-> Phosphatidylglycerophosphate dioctadec-11-enoyl + CMP  (cytosol)
   Genes: SCI58075.1

43. Lysophospholipase L2 (2-acylglycerophosphotidate, n-C18:0) (rxn08822_c0), EC 3.1.1.5
   2-octadecanoyl-sn-glycerol 3-phosphate + H2O <-> ocdca + 2 H+ + Glycerol-3-phosphate  (cytosol)
   Genes: SCI68447.1

44. Lysophospholipase L1 (2-acylglycerophosphotidate, n-C18:0) (periplasm) (rxn08801_c0), EC 3.1.1.5
   H2O + 1-octadecanoyl-sn-glycerol 3-phosphate <-> H+ + Glycerol-3-phosphate + ocdca  (cytosol)
   Genes: SCI68447.1

45. Lysophospholipase L2 (2-acylglycerophosphotidate, n-C16:1) (rxn08821_c0), EC 3.1.1.5
   2-hexadec-9-enoyl-sn-glycerol 3-phosphate + H2O <-> 2 H+ + Glycerol-3-phosphate + hexadecenoate  (cytosol)
   Genes: SCI68447.1

46. glycerol-3-phosphate acyltransferase (C12:0) (rxn08546_c0), EC 2.3.1.15
   Glycerol-3-phosphate + Dodecanoyl-ACP -> ACP + 1-dodecanoyl-sn-glycerol 3-phosphate  (cytosol)
   Genes: SCJ18510.1

47. acyl-[acyl-carrier-protein] synthetase  (n-C16:1) (rxn08017_c0), EC 6.2.1.20
   ATP + ACP + hexadecenoate -> Hexadecenoyl-ACP + PPi + AMP + 2 H+  (cytosol)
   Genes: SCJ18510.1

48. 1-hexadec-7-enoyl-sn-glycerol 3-phosphate O-acyltransferase (n-C16:1) (rxn08087_c0), EC 2.3.1.51
   1-hexadec-9-enoyl-sn-glycerol 3-phosphate + H+ + Hexadecenoyl-ACP -> ACP + 1,2-dihexadec-9-enoyl-sn-glycerol 3-phosphate  (cytosol)
   Genes: SCI38566.1

49. laurate-[acyl-carrier-protein] ligase (rxn08020_c0), EC 6.2.1.20
   ATP + ddca + ACP -> PPi + AMP + H+ + Dodecanoyl-ACP  (cytosol)
   Genes: SCJ18510.1

50. 1-tetradecanoyl-sn-glycerol 3-phosphate O-acyltransferase (n-C12:0) (rxn08083_c0), EC 2.3.1.51
   Dodecanoyl-ACP + H+ + 1-dodecanoyl-sn-glycerol 3-phosphate -> 1,2-didodecanoyl-sn-glycerol 3-phosphate + ACP  (cytosol)
   Genes: SCI38566.1

51. acyl-[acyl-carrier-protein] synthetase  (n-C14:1) (rxn08015_c0), EC 6.2.1.20
   ATP + ACP + tetradecenoate -> PPi + AMP + 2 H+ + Tetradecenoyl-ACP  (cytosol)
   Genes: SCJ18510.1

52. 1-tetradec-7-enoyl-sn-glycerol 3-phosphate O-acyltransferase (n-C14:1) (rxn08085_c0), EC 2.3.1.51
   Tetradecenoyl-ACP + H+ + 1-tetradec-7-enoyl-sn-glycerol 3-phosphate -> ACP + 1,2-ditetradec-7-enoyl-sn-glycerol 3-phosphate  (cytosol)
   Genes: SCI38566.1

53. CDP-diacylglycerol synthetase (n-C14:1) (rxn08308_c0), EC 2.7.7.41
   1,2-ditetradec-7-enoyl-sn-glycerol 3-phosphate + CTP -> CDP-1,2-ditetradec-7-enoylglycerol + PPi + H+  (cytosol)
   Genes: SCI71050.1

54. Phosphatidylglycerol synthase (n-C14:1) (rxn09110_c0), EC 2.7.8.5
   Glycerol-3-phosphate + CDP-1,2-ditetradec-7-enoylglycerol <-> Phosphatidylglycerophosphate ditetradec-7-enoyl + CMP  (cytosol)
   Genes: SCI58075.1

55. glycerol-3-phosphate acyltransferase (C14:1) (rxn08548_c0), EC 2.3.1.15
   2 H+ + Glycerol-3-phosphate + Tetradecenoyl-ACP -> ACP + 1-tetradec-7-enoyl-sn-glycerol 3-phosphate  (cytosol)
   Genes: SCJ18510.1

56. Lysophospholipase L1 (2-acylglycerophosphotidate, n-C14:1) (periplasm) (rxn08798_c0), EC 3.1.1.5
   1-tetradec-7-enoyl-sn-glycerol 3-phosphate + H2O -> tetradecenoate + 2 H+ + Glycerol-3-phosphate  (cytosol)
   Genes: SCI68447.1

57. Phosphatidylglycerol synthase (n-C18:0) (rxn09113_c0), EC 2.7.8.5
   Glycerol-3-phosphate + CDP-1,2-dioctadecanoylglycerol <-> Phosphatidylglycerophosphate dioctadecanoyl + CMP  (cytosol)
   Genes: SCI58075.1

58. phosphatidylglycerol phosphate phosphatase (n-C18:0) (rxn09106_c0), EC 3.1.3.27
   H2O + Phosphatidylglycerophosphate dioctadecanoyl -> Phosphate + H+ + Phosphatidylglycerol dioctadecanoyl  (cytosol)

59. stearoyl-cardiolipin synthase (rxn10336_c0)
   2 Phosphatidylglycerol dioctadecanoyl -> Glycerol + Stearoylcardiolipin (B. subtilis)  (cytosol)

60. Lysophospholipase L2 (2-acylglycerophosphotidate, n-C16:0) (rxn08820_c0), EC 3.1.1.5
   2-hexadecanoyl-sn-glycerol 3-phosphate + H2O <-> 2 H+ + Glycerol-3-phosphate + Palmitate  (cytosol)
   Genes: SCI68447.1

61. Lysophospholipase L2 (2-acylglycerophosphotidate, n-C14:0) (rxn08818_c0), EC 3.1.1.5
   2-tetradecanoyl-sn-glycerol 3-phosphate + H2O <-> 2 H+ + Glycerol-3-phosphate + Myristic acid  (cytosol)
   Genes: SCI68447.1

62. anteisoheptadecanoyl-CDPdiacylglycerol:sn-glycerol-3-phosphate 3-phosphatidyltransferase (rxn10260_c0), EC 2.7.8.5
   Glycerol-3-phosphate + CDP-1,2-dianteisoheptadecanoylglycerol <-> Dianteisoheptadecanoylphosphatidylglycerophosphate + CMP  (cytosol)
   Genes: SCI58075.1

63. Phosphatidylglycerol synthase (n-C14:0) (rxn09109_c0), EC 2.7.8.5
   CDP-1,2-ditetradecanoylglycerol + Glycerol-3-phosphate <-> Phosphatidylglycerophosphate ditetradecanoyl + CMP  (cytosol)
   Genes: SCI58075.1

64. isoheptadecanoyl-CDPdiacylglycerol:sn-glycerol-3-phosphate 3-phosphatidyltransferase (rxn10259_c0), EC 2.7.8.5
   CDP-1,2-diisoheptadecanoylglycerol + Glycerol-3-phosphate <-> Diisoheptadecanoylphosphatidylglycerophosphate + CMP  (cytosol)
   Genes: SCI58075.1

65. glycerol-3-phosphate acyltransferase (C16:0) (rxn08549_c0), EC 2.3.1.15
   2 H+ + Glycerol-3-phosphate + Palmitoyl-ACP -> ACP + 1-hexadecanoyl-sn-glycerol 3-phosphate  (cytosol)
   Genes: SCJ18510.1

66. 1-hexadecanoyl-sn-glycerol 3-phosphate O-acyltransferase (n-C16:0) (rxn08086_c0), EC 2.3.1.51
   Palmitoyl-ACP + H+ + 1-hexadecanoyl-sn-glycerol 3-phosphate -> 1,2-dihexadecanoyl-sn-glycerol 3-phosphate + ACP  (cytosol)
   Genes: SCI38566.1

67. CDP-diacylglycerol synthetase (n-C16:0) (rxn08309_c0), EC 2.7.7.41
   CTP + 1,2-dihexadecanoyl-sn-glycerol 3-phosphate -> PPi + H+ + CDP-1,2-dihexadecanoylglycerol  (cytosol)
   Genes: SCI71050.1

68. palmitoyl-1-acylglycerol-3-phosphate O-acyltransferase (rxn10211_c0), EC 2.3.1.51
   Palmitoyl-CoA + 1-hexadecanoyl-sn-glycerol 3-phosphate -> CoA + 1,2-dihexadecanoyl-sn-glycerol 3-phosphate  (cytosol)
   Genes: SCI38566.1

69. Lysophospholipase L1 (2-acylglycerophosphotidate, n-C16:1) (periplasm) (rxn08800_c0), EC 3.1.1.5
   H2O + 1-hexadec-9-enoyl-sn-glycerol 3-phosphate <-> 2 H+ + Glycerol-3-phosphate + hexadecenoate  (cytosol)
   Genes: SCI68447.1

70. isotetradecanoyl-CDPdiacylglycerol:sn-glycerol-3-phosphate 3-phosphatidyltransferase (rxn10261_c0), EC 2.7.8.5
   Glycerol-3-phosphate + CDP-1,2-diisotetradecanoylglycerol <-> Diisotetradecanoylphosphatidylglycerophosphate + CMP  (cytosol)
   Genes: SCI58075.1

71. Lysophospholipase L1 (2-acylglycerophosphotidate, n-C14:0) (periplasm) (rxn08797_c0), EC 3.1.1.5
   H2O + 1-tetradecanoyl-sn-glycerol 3-phosphate <-> H+ + Glycerol-3-phosphate + Myristic acid  (cytosol)
   Genes: SCI68447.1

72. Phosphatidylglycerol synthase (n-C12:0) (rxn09108_c0), EC 2.7.8.5
   Glycerol-3-phosphate + CDP-1,2-didodecanoylglycerol <-> Phosphatidylglycerophosphate didodecanoyl + CMP  (cytosol)
   Genes: SCI58075.1

73. Phosphatidylglycerol synthase (n-C16:1) (rxn09112_c0), EC 2.7.8.5
   Glycerol-3-phosphate + CDP-1,2-dihexadec-9-enoylglycerol <-> Phosphatidylglycerophosphate dihexadec-9-enoyl + CMP  (cytosol)
   Genes: SCI58075.1

74. Lysophospholipase L2 (2-acylglycerophosphoethanolamine, n-C14:0) (rxn08839_c0), EC 3.1.1.5
   2-Acyl-sn-glycero-3-phosphoethanolamine tetradecanoyl + H2O <-> Myristic acid + H+ + Glycerophosphoethanolamine  (cytosol)
   Genes: SCI68447.1

75. Lysophospholipase L2 (2-acylglycerophosphoethanolamine, n-C18:1) (rxn08844_c0), EC 3.1.1.5
   2-Acyl-sn-glycero-3-phosphoethanolamine octadec-11-enoyl + H2O <-> H+ + Glycerophosphoethanolamine + octadecenoate  (cytosol)
   Genes: SCI68447.1

76. Lysophospholipase L2 (2-acylglycerophosphoethanolamine, n-C18:0) (rxn08843_c0), EC 3.1.1.5
   2-Acyl-sn-glycero-3-phosphoethanolamine (n-C18:0) + H2O <-> H+ + Glycerophosphoethanolamine + ocdca  (cytosol)
   Genes: SCI68447.1

77. Lysophospholipase L1 (2-acylglycerophosphoethanolamine, n-C14:0) (periplasm) (rxn08804_c0), EC 3.1.1.5
   1-Acyl-sn-glycero-3-phosphoethanolamine tetradecanoyl + H2O <-> H+ + Glycerophosphoethanolamine + Myristic acid  (cytosol)
   Genes: SCI68447.1

78. Lysophospholipase L1 (2-acylglycerophosphoethanolamine, n-C12:0) (periplasm) (rxn08803_c0), EC 3.1.1.5
   1-Acyl-sn-glycero-3-phosphoethanolamine dodecanoyl + H2O <-> H+ + Glycerophosphoethanolamine + ddca  (cytosol)
   Genes: SCI68447.1

79. Lysophospholipase L1 (2-acylglycerophosphoethanolamine, n-C16:0) (periplasm) (rxn08806_c0), EC 3.1.1.5
   1-Acyl-sn-glycero-3-phosphoethanolamine hexadecanoyl + H2O <-> H+ + Palmitate + Glycerophosphoethanolamine  (cytosol)
   Genes: SCI68447.1

80. Lysophospholipase L1 (2-acylglycerophosphoglycerol, n-C16:0) (periplasm) (rxn08813_c0), EC 3.1.1.5
   1-Acyl-sn-glycero-3-phosphoglycerol hexadecanoyl + H2O <-> H+ + Palmitate + Glycerophosphoglycerol  (cytosol)
   Genes: SCI68447.1

81. Lysophospholipase L2 (2-acylglycerophosphoglycerol, n-C16:0) (rxn08848_c0), EC 3.1.1.5
   2-Acyl-sn-glycero-3-phosphoglycerol hexadecanoyl + H2O <-> H+ + Palmitate + Glycerophosphoglycerol  (cytosol)
   Genes: SCI68447.1

82. Lysophospholipase L1 (2-acylglycerophosphoglycerol, n-C16:1) (periplasm) (rxn08814_c0), EC 3.1.1.5
   1-Acyl-sn-glycero-3-phosphoglycerol hexadec-9-enoyl + H2O <-> Glycerophosphoglycerol + H+ + hexadecenoate  (cytosol)
   Genes: SCI68447.1

83. Lysophospholipase L2 (2-acylglycerophosphoglycerol, n-C12:0) (rxn08845_c0), EC 3.1.1.5
   2-Acyl-sn-glycero-3-phosphoglycerol dodecanoyl + H2O <-> H+ + ddca + Glycerophosphoglycerol  (cytosol)
   Genes: SCI68447.1

84. Lysophospholipase L1 (2-acylglycerophosphoglycerol, n-C12:0) (periplasm) (rxn08810_c0), EC 3.1.1.5
   1-Acyl-sn-glycero-3-phosphoglycerol dodecanoyl + H2O <-> H+ + ddca + Glycerophosphoglycerol  (cytosol)
   Genes: SCI68447.1

85. Lysophospholipase L1 (2-acylglycerophosphoglycerol, n-C18:0) (periplasm) (rxn08815_c0), EC 3.1.1.5
   1-Acyl-sn-glycero-3-phosphoglycerol octadecanoyl + H2O <-> H+ + ocdca + Glycerophosphoglycerol  (cytosol)
   Genes: SCI68447.1

86. Lysophospholipase L2 (2-acylglycerophosphoglycerol, n-C18:0) (rxn08850_c0), EC 3.1.1.5
   2-Acyl-sn-glycero-3-phosphoglycerol octadecanoyl + H2O <-> H+ + ocdca + Glycerophosphoglycerol  (cytosol)
   Genes: SCI68447.1

87. Lysophospholipase L1 (2-acylglycerophosphoglycerol, n-C14:1) (periplasm) (rxn08812_c0), EC 3.1.1.5
   1-Acyl-sn-glycero-3-phosphoglycerol tetradec-7-enoyl + H2O <-> H+ + Glycerophosphoglycerol + tetradecenoate  (cytosol)
   Genes: SCI68447.1

88. Lysophospholipase L2 (2-acylglycerophosphoglycerol, n-C14:0) (rxn08846_c0), EC 3.1.1.5
   2-Acyl-sn-glycero-3-phosphoglycerol tetradecanoyl + H2O <-> H+ + Glycerophosphoglycerol + Myristic acid  (cytosol)
   Genes: SCI68447.1

89. Lysophospholipase L2 (2-acylglycerophosphoglycerol, n-C18:1) (rxn08851_c0), EC 3.1.1.5
   2-Acyl-sn-glycero-3-phosphoglycerol octadec-11-enoyl + H2O <-> H+ + Glycerophosphoglycerol + octadecenoate  (cytosol)
   Genes: SCI68447.1

90. Lysophospholipase L1 (2-acylglycerophosphoglycerol, n-C14:0) (periplasm) (rxn08811_c0), EC 3.1.1.5
   1-Acyl-sn-glycero-3-phosphoglycerol tetradecanoyl + H2O <-> H+ + Glycerophosphoglycerol + Myristic acid  (cytosol)
   Genes: SCI68447.1

91. Lysophospholipase L1 (2-acylglycerophosphoglycerol, n-C18:1) (periplasm) (rxn08816_c0), EC 3.1.1.5
   1-Acyl-sn-glycero-3-phosphoglycerol octadec-11-enoyl + H2O <-> H+ + Glycerophosphoglycerol + octadecenoate  (cytosol)
   Genes: SCI68447.1

92. Lysophospholipase L2 (2-acylglycerophosphoglycerol, n-C16:1) (rxn08849_c0), EC 3.1.1.5
   2-Acyl-sn-glycero-3-phosphoglycerol hexadec-9-enoyl + H2O <-> H+ + Glycerophosphoglycerol + hexadecenoate  (cytosol)
   Genes: SCI68447.1

93. fatty-acid--CoA ligase (hexadecenoate), peroxisomal (rxn09450_c0)
   ATP + CoA + hexadecenoate -> Hexadecenoyl-CoA + PPi + AMP  (cytosol)
   Genes: SCJ20231.1

94. Lysophospholipase L2 (2-acylglycerophosphoethanolamine, n-C16:1) (rxn08842_c0), EC 3.1.1.5
   2-Acyl-sn-glycero-3-phosphoethanolamine hexadec-9-enoyl + H2O <-> H+ + Glycerophosphoethanolamine + hexadecenoate  (cytosol)
   Genes: SCI68447.1

95. Lysophospholipase L1 (2-acylglycerophosphoethanolamine, n-C14:1) (periplasm) (rxn08805_c0), EC 3.1.1.5
   1-Acyl-sn-glycero-3-phosphoethanolamine tetradec-7-enoyl + H2O <-> H+ + Glycerophosphoethanolamine + tetradecenoate  (cytosol)
   Genes: SCI68447.1

96. fatty-acid--CoA ligase (octadecenoate) (rxn09448_c0)
   ATP + CoA + octadecenoate -> Octadecenoyl-CoA + PPi + AMP  (cytosol)
   Genes: SCJ20231.1

97. CDP-diacylglycerol synthetase (n-C12:0) (rxn08306_c0), EC 2.7.7.41
   CTP + 1,2-didodecanoyl-sn-glycerol 3-phosphate -> CDP-1,2-didodecanoylglycerol + PPi + H+  (cytosol)
   Genes: SCI71050.1

98. CDP-diacylglycerol synthetase (n-C16:1) (rxn08310_c0), EC 2.7.7.41
   1,2-dihexadec-9-enoyl-sn-glycerol 3-phosphate + CTP -> CDP-1,2-dihexadec-9-enoylglycerol + PPi + H+  (cytosol)
   Genes: SCI71050.1

99. 1-tetradecanoyl-sn-glycerol 3-phosphate O-acyltransferase (n-C14:0) (rxn08084_c0), EC 2.3.1.51
   Myristoyl-ACP + 1-tetradecanoyl-sn-glycerol 3-phosphate + H+ -> ACP + 1,2-ditetradecanoyl-sn-glycerol 3-phosphate  (cytosol)
   Genes: SCI38566.1

100. CDP-diacylglycerol synthetase (n-C14:0) (rxn08307_c0), EC 2.7.7.41
   CTP + 1,2-ditetradecanoyl-sn-glycerol 3-phosphate -> PPi + H+ + CDP-1,2-ditetradecanoylglycerol  (cytosol)
   Genes: SCI71050.1

101. 13-methyl-3-oxo-tetra-decanoyl-ACP:NADP+ oxidoreductase (rxn05401_c0), EC 1.1.1.0
   13-methyl-3-oxo-tetra-decanoyl-ACP + NADPH + H+ <-> 13-methyl-3-hydroxy-tetra-decanoyl-ACP + NADP  (cytosol)
   Genes: SCI75122.1

102. 13-methyl-3-hydroxy-tetra-decanoyl-ACP hydro-lyase (rxn05402_c0), EC 4.2.1.0
   13-methyl-3-hydroxy-tetra-decanoyl-ACP <-> 13-methyl-trans-tetra-dec-2-enoyl-ACP + H2O  (cytosol)
   Genes: SCJ18312.1

103. 8-methyl-3-oxo-nonanoyl-ACP:NADP+ oxidoreductase (rxn05418_c0), EC 1.1.1.0
   8-methyl-3-oxo-nonanoyl-ACP + NADPH + H+ <-> 8-methyl-3-hydroxy-nonanoyl-ACP + NADP  (cytosol)
   Genes: SCI75122.1

104. NAD kinase (dTTP) (rxn10060_c0), EC 2.7.1.23
   TTP + NAD -> dTDP + NADP + H+  (cytosol)
   Genes: SCJ06926.1

105. palmitoyl-lipoteichoic acid synthesis (n=24), linked, N-acetylglucosamine substituted (rxn10307_c0), EC 2.7.8.-
   Palmitoyllipoteichoic acid (n=24), linked, unsubstituted + 24 UDP-N-acetylglucosamine <-> Palmitoyllipoteichoic acid (n=24), linked, N-acetyl-D-glucosamine + 24 UDP  (cytosol)
   Genes: SCI40230.1

106. methionyl aminopeptidase (rxn12638_c0)
   gly-pro-L + H2O -> Glycine + L-Proline  (cytosol)
   Genes: SCJ46875.1 or SCJ43988.1

107. FACOAL150(anteiso) (rxn05248_c0), EC 6.2.1.3
   fa4 + ATP + CoA -> fa4coa + PPi + AMP  (cytosol)
   Genes: SCJ20231.1

108. anteisopentadecanoyl-1-acylglycerol-3-phosphate O-acyltransferase (rxn10218_c0), EC 2.3.1.51
   1-anteisopentadecanoyl-sn-glycerol 3-phosphate + fa4coa -> CoA + H+ + 1,2-dianteisopentadecanoyl-sn-glycerol 3-phosphate  (cytosol)
   Genes: SCI38566.1

109. anteisopentadecanoyl-phosphatidate cytidylyltransferase (rxn10224_c0), EC 2.7.7.41
   1,2-dianteisopentadecanoyl-sn-glycerol 3-phosphate + CTP -> PPi + H+ + CDP-1,2-dianteisopentadecanoylglycerol  (cytosol)
   Genes: SCI71050.1

110. lactate oxidation (rxn08792_c0), EC 1.1.2.3
   L-Lactate + Ubiquinone-8 -> Ubiquinol-8 + Pyruvate  (cytosol)
   Genes: SCI41801.1

111. UTP:pyruvate 2-O-phosphotransferase (rxn00460_c0), EC 2.7.1.40
   UTP + Pyruvate -> UDP + Phosphoenolpyruvate + H+  (cytosol)
   Genes: SCI50408.1

112. pyruvate ferredoxin oxidoreductase (rxn05938_c0), EC 1.2.7.1
   Reducedferredoxin + CO2 + Acetyl-CoA + H+ <-> Oxidizedferredoxin + CoA + Pyruvate  (cytosol)
   Genes: SCJ31130.1

113. CTP:pyruvate 2-O-phosphotransferase (rxn00411_c0), EC 2.7.1.40
   Pyruvate + CTP -> Phosphoenolpyruvate + H+ + CDP  (cytosol)
   Genes: SCI50408.1

114. anteisopentadecanoyl-lipoteichoic acid synthesis (n=24), linked, N-acetylglucosamine substituted (rxn10314_c0), EC 2.7.8.-
   Anteisopentadecanoyllipoteichoic acid (n=24), linked, unsubstituted + 24 UDP-N-acetylglucosamine <-> Anteisopentadecanoyllipoteichoic acid (n=24), linked, N-acetyl-D-glucosamine + 24 UDP  (cytosol)
   Genes: SCI40230.1